Tryptophan metabolism in an organism or community that the file does not name
Subsystem of Automatically generated model for Zebrafish-Full-dko - Zebrafish-Full-dko (SimonLammmm/ad-pd-retinoid), a genome-scale metabolic model of an organism or community that the file does not name. It holds 3 reactions.
The model file names no subsystems; reactions are grouped by the subsystem or pathway that their identifiers have in BiGG, VMH, KEGG or MetaCyc, so a group may be only a fragment of its pathway.

1. Glutaryl-CoA:(acceptor) 2,3-oxidoreductase (decarboxylating) [mitochondria] (GLUTCOADHm), EC 1.3.99.7
   Flavin adenine dinucleotide oxidized + Glutaryl-CoA => CO2 + Crotonoyl-CoA + Flavin adenine dinucleotide reduced  (mitochondrial matrix)

2. (S)-3-Hydroxybutanoyl-CoA hydro-lyase [mitochondria] (ECOAH1m), EC 4.2.1.17
   H2O + Crotonoyl-CoA <=> (S)-3-Hydroxybutanoyl-CoA  (mitochondrial matrix)

3. (S)-3-Hydroxybutanoyl-CoA:NAD+ oxidoreductase [mitochondria] (HACD1m), EC 1.1.1.35
   Nicotinamide adenine dinucleotide + (S)-3-Hydroxybutanoyl-CoA <=> Nicotinamide adenine dinucleotide - reduced + H+ + Acetoacetyl-CoA  (mitochondrial matrix)